Cornified envelope formation - Lentilactobacillus buchneri NRRL B-30929
KEGG pathway lbh04382
Organism: Lentilactobacillus buchneri NRRL B-30929 (Prokaryotes > Bacteria > Bacilli > Lentilactobacillus)
The steps and any description are KEGG's general ones. This genome's genes are matched to them by orthology.
Class: Organismal Systems > Development and regeneration

[Genes]
- Lbuc_0391: Glucosylceramidase [K01201; EC 3.2.1.45]
- Lbuc_1479: Bleomycin hydrolase [K01372; EC 3.4.22.40]
- Lbuc_2248: Bleomycin hydrolase [K01372; EC 3.4.22.40]
